Generated from BioCyc Pathway/Genome Database (bernardnguyen/RetSynth): isovitexin glycosides biosynthesis
Organism: an organism or community that the file does not name
10 reactions and 2 genes.

reaction | equation | compartment | EC | gene rule | PMID
RXN-9714: 2.4.2.- | isovitexin + UDP-alpha-D-xylose → isovitexin-7-O-xyloside + UDP | CCO-CYTOSOL | 2.4.1.- | - | -
RXN-16839: isovitexin 7-O-xyloside 2''-o-arabinosyltransferase | isovitexin-7-O-xyloside + UDP-L-arabinose → isovitexin 7-O-xylosyl 2''-O-arabinoside + UDP + H+ | CCO-CYTOSOL | 2.4.1.- | - | -
RXN-16840 | isovitexin + UDP-alpha-D-galactose → isovitexin 7-O-galactoside + UDP | CCO-CYTOSOL | 2.4.1.- | (G-44106) or (G-44105) | -
RXN-9717 | isovitexin + UDP-beta-L-rhamnose → H+ + isovitexin 2''-O-rhamnoside + UDP | CCO-CYTOSOL | 2.4.1.- | - | -
RXN-16838: isovitexin 2''-O-arabinosyltransferase | isovitexin + UDP-L-arabinose → isovitexin 2''-O-arabinoside + UDP + H+ | CCO-CYTOSOL | 2.4.1.- | - | -
RXN-16846: vitexin 2,,-O-arabinoside 7-O-galactosyltransferase | isovitexin 2''-O-arabinoside + UDP-alpha-D-galactose → isovitexin 2''-O-arabinosyl 7-O-galactoside + UDP | CCO-CYTOSOL | 2.4.1.- | G-44105 | -
RXN-9715 | UDP-alpha-D-glucose + isovitexin → isovitexin 7-O-glucoside + UDP | CCO-CYTOSOL | 2.4.1.- | - | -
RXN-9716 | isovitexin 7-O-glucoside + UDP-beta-L-rhamnose → H+ + isovitexin-7-O-glucosyl-2''O-rhamnoside + UDP | CCO-CYTOSOL | 2.4.1.- | - | -
ISOVITEXIN-BETA-GLUCOSYLTRANSFERASE-RXN: UDPglucose:isovitexin 2''-O-beta-D-glucosyltransferase | UDP-alpha-D-glucose + isovitexin → isovitexin 2''-O-beta-D-glucoside + UDP + H+ | CCO-CYTOSOL | 2.4.1.106 | - | -
RXN-16845 | isovitexin 2''-O-beta-D-glucoside + UDP-alpha-D-galactose → isovitexin 2''-O-beta-D-glucosyl 7-O-galactoside + UDP | CCO-CYTOSOL | 2.4.1.- | G-44106 | -

Genes: G-44106, G-44105